Clostridium difficile R20291 (klfurtado/2024_Cdiff_Mucus_Paper): Galactose metabolism
Organism: Clostridioides difficile R20291
4 reactions and 2 genes.
The model file names no subsystems; reactions are grouped by the subsystem or pathway that their identifiers have in BiGG, VMH, KEGG or MetaCyc, so a group may be only a fragment of its pathway.

reaction | equation | compartment | EC | gene rule | PMID
rxn00808_c: ATP:D-galactose 1-phosphotransferase | ATP + Galactose -> ADP + H+ + D-Galactose 1-phosphate | cytosol | 2.7.1.6 | - | -
rxn00355_c: UTP:alpha-D-galactose-1-phosphate uridylyltransferase | UTP + D-Galactose 1-phosphate <-> PPi + UDP-galactose | cytosol | 2.7.7.10 | 645463.3.peg.1258 | -
rxn00214_c: UDPglucose 4-epimerase | UDP-galactose -> UDP-glucose | cytosol | 5.1.3.2 | 645463.3.peg.2762 | -
rxn17713_c: UTP-monosaccharide-1-phosphate uridylyltransferase | UTP + N-Acetyl-D-galactosamine 1-phosphate -> PPi + UDP-N-acetyl-D-galactosamine | cytosol | 2.7.7.64, 2.7.7.83 | - | -